Cardiolipin Biosynthesis CL(8:0/i-13:0/17:0/i-19:0) (SMP0377933)

Organism: Homo sapiens
Category: Metabolite Pathway / Metabolic

Summary:
Cardiolipin (CL) is an important component of the inner mitochondrial membrane where it constitutes about 20% of the total lipid composition. It is essential for the optimal function of numerous enzymes that are involved in mitochondrial energy metabolism (Wikipedia). Cardiolipin biosynthesis occurs mainly in the mitochondria, but there also exists an alternative synthesis route for CDP-diacylglycerol that takes place in the endoplasmic reticulum. This second route may supplement this pathway. All membrane-localized enzymes are coloured dark green in the image. First, dihydroxyacetone phosphate (or glycerone phosphate) from glycolysis is used by the cytosolic enzyme glycerol-3-phosphate dehydrogenase [NAD(+)] to synthesize sn-glycerol 3-phosphate. Second, the mitochondrial outer membrane enzyme glycerol-3-phosphate acyltransferase esterifies an acyl-group to the sn-1 position of sn-glycerol 3-phosphate to form 1-acyl-sn-glycerol 3-phosphate (lysophosphatidic acid or LPA). Third, the enzyme 1-acyl-sn-glycerol-3-phosphate acyltransferase converts LPA into phosphatidic acid (PA or 1,2-diacyl-sn-glycerol 3-phosphate) by esterifying an acyl-group to the sn-2 position of the glycerol backbone. PA is then transferred to the inner mitochondrial membrane to continue cardiolipin synthesis. Fourth, magnesium-dependent phosphatidate cytidylyltransferase catalyzes the conversion of PA into CDP-diacylglycerol. Fifth, CDP-diacylglycerol--glycerol-3-phosphate 3-phosphatidyltransferase synthesizes phosphatidylglycerophosphate (PGP). Sixth, phosphatidylglycerophosphatase and protein-tyrosine phosphatase dephosphorylates PGP to form phosphatidylglycerol (PG). Last, cardiolipin synthase catalyzes the synthesis of cardiolipin by transferring a phosphatidyl group from a second CDP-diacylglycerol to PG. It requires a divalent metal cation cofactor.

Reactions among these elements:
1. Dihydroxyacetone phosphate + NADH => Glycerol 3-phosphate + NAD; catalyst: Glycerol-3-phosphate dehydrogenase [NAD(+)], cytoplasmic (GPD1)
2. Octanoyl-CoA + Glycerol 3-phosphate => Coenzyme A + LysoPA(8:0/0:0); catalyst: Glycerol-3-phosphate acyltransferase (GPAM)
3. LysoPA(8:0/0:0) + Isotridecanoyl-CoA => Coenzyme A + PA(8:0/i-13:0); catalyst: 1-Acyl-sn-glycerol-3-phosphate acyltransferase epsilon

Proteins:
Glycerol-3-phosphate dehydrogenase [NAD(+)], cytoplasmic (GPD1, P21695); 1-Acyl-sn-glycerol-3-phosphate acyltransferase epsilon (AGPAT5, Q9NUQ2); Phosphatidate cytidylyltransferase 2 (CDS2, O95674); CDP-diacylglycerol--glycerol-3-phosphate 3-phosphatidyltransferase, mitochondrial (PGS1, Q32NB8); Phosphatidylglycerophosphatase and protein-tyrosine phosphatase 1 (PTPMT1, Q8WUK0); Cardiolipin synthase (CRLS1, Q9UJA2); Glycerol-3-phosphate acyltransferase

Genes in the diagram:
GPAM

Metabolites:
Coenzyme A; Cytidine monophosphate; Cytidine triphosphate; Dihydroxyacetone phosphate; Glycerol 3-phosphate; Hydrogen Ion; Isotridecanoyl-CoA; LysoPA(8:0/0:0); NAD; NADH; Octanoyl-CoA; PA(8:0/i-13:0); PG(16:0/16:0); Phosphate; Pyrophosphate; Water

References:
PMID 16678169, PMID 21173190, PMID 22409430, PMID 16460752, PMID 24549054, PMID 7772607, PMID 14702039, PMID 17974005